One subsystem of The Consensus Genome-Scale Metabolic Model of Yeast (vttresearch/Comp2GPR), a genome-scale metabolic model of Saccharomyces cerevisiae S288C: 268 reactions and 102 genes (part 7 of 11).

reaction | equation | compartment | EC | gene rule | PMID
2-aminobutyrate transport | H+ [extracellular] + 2-aminobutanoate [extracellular] <=> H+ [cytoplasm] + 2-aminobutanoate [cytoplasm] | several | - | (COX9 and COX3 and COX12 and COX13 and COX2 and COX1 and COX4) or (QCR10 and COX3 and COX2) or (COX3 and COX12 and COX2 and COX6 and COX1) or (COX9 and COX3 and COX12 and COX2 and COX8) or (COX9 and COX3 and COX12 and COX2 and COX7) or (COX5A and COX9 and COX3 and COX12 and COX2) or (DHH1 and COX3) or (SSL2 and RAD3 and COX3 and COX7) or (MCM6 and COX7 and MCM2) or (MCM7 and COX7 and MCM2) or (DHR2 and FAL1) or (RVB1 and RVB2 and SWR1) or (INO80 and RVB1) or (COX7 and MCM3 and MCM2) or (SSL2 and QCR10 and RAD3) or (DBP5 and RAD3) or (BRR2 and PRP28) or (COX6 and COX9 and COX12) or (COX1 and ATP2) or (LHS1 and KAR2) or (COX7 and MCM5) or (COX6 and AFG2 and COX12) or (MCM4 and COX7) or YND1 or YCF1 or DED1 or DBP3 or PCA1 or ENA1 or CHL1 or FUN30 or DBP8 or YRF1-3 or DBP1 or HAS1 or YLR419W or AQY3 or STE6 or YIL177C or YRF1-2 or YLL066C or PRP22 or ROK1 or STH1 or SPB4 or VMA1 or SPF1 or SKI2 or YRF1-5 or PMA1 or PMA2 or PRP43 or SSB1 or DRS1 or CDC48 or RAD26 or YJL225C or YRF1-4 or YPR204W or CCC2 or DNA2 or ECM32 or RAD54 or YRF1-7 or PMR1 or HCA4 or YBT1 or RRM3 or YPK9 or YLL067C or PIF1 or TIF1 or ENA5 or YRF1-1 or SLH1 or TIF2 or DBP10 or SSB2 or YEL077C or SUV3 or YRF1-8 or YML133C or SGS1 or SUB2 or DBP6 or RRP3 or DBP2 or HCS1 or YRF1-6 or MSS116 or ECM16 | -
Uridine 2'-phosphate transport in via proton symport | H+ [extracellular] + uridine 2'-phosphate [extracellular] <=> H+ [cytoplasm] + uridine 2'-phosphate [cytoplasm] | several | - | (COX9 and COX3 and COX12 and COX13 and COX2 and COX1 and COX4) or (QCR10 and COX3 and COX2) or (COX3 and COX12 and COX2 and COX6 and COX1) or (COX9 and COX3 and COX12 and COX2 and COX8) or (COX9 and COX3 and COX12 and COX2 and COX7) or (COX5A and COX9 and COX3 and COX12 and COX2) or (DHH1 and COX3) or (SSL2 and RAD3 and COX3 and COX7) or (MCM6 and COX7 and MCM2) or (MCM7 and COX7 and MCM2) or (DHR2 and FAL1) or (RVB1 and RVB2 and SWR1) or (INO80 and RVB1) or (COX7 and MCM3 and MCM2) or (SSL2 and QCR10 and RAD3) or (DBP5 and RAD3) or (BRR2 and PRP28) or (COX6 and COX9 and COX12) or (COX1 and ATP2) or (LHS1 and KAR2) or (COX7 and MCM5) or (COX6 and AFG2 and COX12) or (MCM4 and COX7) or YND1 or YCF1 or DED1 or DBP3 or PCA1 or ENA1 or CHL1 or FUN30 or DBP8 or YRF1-3 or DBP1 or HAS1 or YLR419W or AQY3 or STE6 or YIL177C or YRF1-2 or YLL066C or PRP22 or ROK1 or STH1 or SPB4 or VMA1 or SPF1 or SKI2 or YRF1-5 or PMA1 or PMA2 or PRP43 or SSB1 or DRS1 or CDC48 or RAD26 or YJL225C or YRF1-4 or YPR204W or CCC2 or DNA2 or ECM32 or RAD54 or YRF1-7 or PMR1 or HCA4 or YBT1 or RRM3 or YPK9 or YLL067C or PIF1 or TIF1 or ENA5 or YRF1-1 or SLH1 or TIF2 or DBP10 or SSB2 or YEL077C or SUV3 or YRF1-8 or YML133C or SGS1 or SUB2 or DBP6 or RRP3 or DBP2 or HCS1 or YRF1-6 or MSS116 or ECM16 | -
3'-UMP transport in via proton symport | H+ [extracellular] + 3'-UMP [extracellular] <=> H+ [cytoplasm] + 3'-UMP [cytoplasm] | several | - | (COX9 and COX3 and COX12 and COX13 and COX2 and COX1 and COX4) or (QCR10 and COX3 and COX2) or (COX3 and COX12 and COX2 and COX6 and COX1) or (COX9 and COX3 and COX12 and COX2 and COX8) or (COX9 and COX3 and COX12 and COX2 and COX7) or (COX5A and COX9 and COX3 and COX12 and COX2) or (DHH1 and COX3) or (SSL2 and RAD3 and COX3 and COX7) or (MCM6 and COX7 and MCM2) or (MCM7 and COX7 and MCM2) or (DHR2 and FAL1) or (RVB1 and RVB2 and SWR1) or (INO80 and RVB1) or (COX7 and MCM3 and MCM2) or (SSL2 and QCR10 and RAD3) or (DBP5 and RAD3) or (BRR2 and PRP28) or (COX6 and COX9 and COX12) or (COX1 and ATP2) or (LHS1 and KAR2) or (COX7 and MCM5) or (COX6 and AFG2 and COX12) or (MCM4 and COX7) or YND1 or YCF1 or DED1 or DBP3 or PCA1 or ENA1 or CHL1 or FUN30 or DBP8 or YRF1-3 or DBP1 or HAS1 or YLR419W or AQY3 or STE6 or YIL177C or YRF1-2 or YLL066C or PRP22 or ROK1 or STH1 or SPB4 or VMA1 or SPF1 or SKI2 or YRF1-5 or PMA1 or PMA2 or PRP43 or SSB1 or DRS1 or CDC48 or RAD26 or YJL225C or YRF1-4 or YPR204W or CCC2 or DNA2 or ECM32 or RAD54 or YRF1-7 or PMR1 or HCA4 or YBT1 or RRM3 or YPK9 or YLL067C or PIF1 or TIF1 or ENA5 or YRF1-1 or SLH1 or TIF2 or DBP10 or SSB2 or YEL077C or SUV3 or YRF1-8 or YML133C or SGS1 or SUB2 or DBP6 or RRP3 or DBP2 or HCS1 or YRF1-6 or MSS116 or ECM16 | -
Gly-Met transport via proton symport | H+ [extracellular] + Gly-Met [extracellular] <=> H+ [cytoplasm] + Gly-Met [cytoplasm] | several | - | (COX9 and COX3 and COX12 and COX13 and COX2 and COX1 and COX4) or (QCR10 and COX3 and COX2) or (COX3 and COX12 and COX2 and COX6 and COX1) or (COX9 and COX3 and COX12 and COX2 and COX8) or (COX9 and COX3 and COX12 and COX2 and COX7) or (COX5A and COX9 and COX3 and COX12 and COX2) or (DHH1 and COX3) or (SSL2 and RAD3 and COX3 and COX7) or (MCM6 and COX7 and MCM2) or (MCM7 and COX7 and MCM2) or (DHR2 and FAL1) or (RVB1 and RVB2 and SWR1) or (INO80 and RVB1) or (COX7 and MCM3 and MCM2) or (SSL2 and QCR10 and RAD3) or (DBP5 and RAD3) or (BRR2 and PRP28) or (COX6 and COX9 and COX12) or (COX1 and ATP2) or (LHS1 and KAR2) or (COX7 and MCM5) or (COX6 and AFG2 and COX12) or (MCM4 and COX7) or YND1 or YCF1 or DED1 or DBP3 or PCA1 or ENA1 or CHL1 or FUN30 or DBP8 or YRF1-3 or DBP1 or HAS1 or YLR419W or AQY3 or STE6 or YIL177C or YRF1-2 or YLL066C or PRP22 or ROK1 or STH1 or SPB4 or VMA1 or SPF1 or SKI2 or YRF1-5 or PMA1 or PMA2 or PRP43 or SSB1 or DRS1 or CDC48 or RAD26 or YJL225C or YRF1-4 or YPR204W or CCC2 or DNA2 or ECM32 or RAD54 or YRF1-7 or PMR1 or HCA4 or YBT1 or RRM3 or YPK9 or YLL067C or PIF1 or TIF1 or ENA5 or YRF1-1 or SLH1 or TIF2 or DBP10 or SSB2 or YEL077C or SUV3 or YRF1-8 or YML133C or SGS1 or SUB2 or DBP6 or RRP3 or DBP2 or HCS1 or YRF1-6 or MSS116 or ECM16 | -
N-phosphocreatine transport | H+ [extracellular] + N-phosphocreatine [extracellular] <=> H+ [cytoplasm] + N-phosphocreatine [cytoplasm] | several | - | (COX9 and COX3 and COX12 and COX13 and COX2 and COX1 and COX4) or (QCR10 and COX3 and COX2) or (COX3 and COX12 and COX2 and COX6 and COX1) or (COX9 and COX3 and COX12 and COX2 and COX8) or (COX9 and COX3 and COX12 and COX2 and COX7) or (COX5A and COX9 and COX3 and COX12 and COX2) or (DHH1 and COX3) or (SSL2 and RAD3 and COX3 and COX7) or (MCM6 and COX7 and MCM2) or (MCM7 and COX7 and MCM2) or (DHR2 and FAL1) or (RVB1 and RVB2 and SWR1) or (INO80 and RVB1) or (COX7 and MCM3 and MCM2) or (SSL2 and QCR10 and RAD3) or (DBP5 and RAD3) or (BRR2 and PRP28) or (COX6 and COX9 and COX12) or (COX1 and ATP2) or (LHS1 and KAR2) or (COX7 and MCM5) or (COX6 and AFG2 and COX12) or (MCM4 and COX7) or YND1 or YCF1 or DED1 or DBP3 or PCA1 or ENA1 or CHL1 or FUN30 or DBP8 or YRF1-3 or DBP1 or HAS1 or YLR419W or AQY3 or STE6 or YIL177C or YRF1-2 or YLL066C or PRP22 or ROK1 or STH1 or SPB4 or VMA1 or SPF1 or SKI2 or YRF1-5 or PMA1 or PMA2 or PRP43 or SSB1 or DRS1 or CDC48 or RAD26 or YJL225C or YRF1-4 or YPR204W or CCC2 or DNA2 or ECM32 or RAD54 or YRF1-7 or PMR1 or HCA4 or YBT1 or RRM3 or YPK9 or YLL067C or PIF1 or TIF1 or ENA5 or YRF1-1 or SLH1 or TIF2 or DBP10 or SSB2 or YEL077C or SUV3 or YRF1-8 or YML133C or SGS1 or SUB2 or DBP6 or RRP3 or DBP2 or HCS1 or YRF1-6 or MSS116 or ECM16 | -
creatinine transport | H+ [extracellular] + creatinine [extracellular] <=> H+ [cytoplasm] + creatinine [cytoplasm] | several | - | (COX9 and COX3 and COX12 and COX13 and COX2 and COX1 and COX4) or (QCR10 and COX3 and COX2) or (COX3 and COX12 and COX2 and COX6 and COX1) or (COX9 and COX3 and COX12 and COX2 and COX8) or (COX9 and COX3 and COX12 and COX2 and COX7) or (COX5A and COX9 and COX3 and COX12 and COX2) or (DHH1 and COX3) or (SSL2 and RAD3 and COX3 and COX7) or (MCM6 and COX7 and MCM2) or (MCM7 and COX7 and MCM2) or (DHR2 and FAL1) or (RVB1 and RVB2 and SWR1) or (INO80 and RVB1) or (COX7 and MCM3 and MCM2) or (SSL2 and QCR10 and RAD3) or (DBP5 and RAD3) or (BRR2 and PRP28) or (COX6 and COX9 and COX12) or (COX1 and ATP2) or (LHS1 and KAR2) or (COX7 and MCM5) or (COX6 and AFG2 and COX12) or (MCM4 and COX7) or YND1 or YCF1 or DED1 or DBP3 or PCA1 or ENA1 or CHL1 or FUN30 or DBP8 or YRF1-3 or DBP1 or HAS1 or YLR419W or AQY3 or STE6 or YIL177C or YRF1-2 or YLL066C or PRP22 or ROK1 or STH1 or SPB4 or VMA1 or SPF1 or SKI2 or YRF1-5 or PMA1 or PMA2 or PRP43 or SSB1 or DRS1 or CDC48 or RAD26 or YJL225C or YRF1-4 or YPR204W or CCC2 or DNA2 or ECM32 or RAD54 or YRF1-7 or PMR1 or HCA4 or YBT1 or RRM3 or YPK9 or YLL067C or PIF1 or TIF1 or ENA5 or YRF1-1 or SLH1 or TIF2 or DBP10 or SSB2 or YEL077C or SUV3 or YRF1-8 or YML133C or SGS1 or SUB2 or DBP6 or RRP3 or DBP2 or HCS1 or YRF1-6 or MSS116 or ECM16 | -
L-arginine phosphate transport in/out via proton symport | H+ [extracellular] + N(omega)-phospho-L-arginine [extracellular] <=> H+ [cytoplasm] + N(omega)-phospho-L-arginine [cytoplasm] | several | - | (COX9 and COX3 and COX12 and COX13 and COX2 and COX1 and COX4) or (QCR10 and COX3 and COX2) or (COX3 and COX12 and COX2 and COX6 and COX1) or (COX9 and COX3 and COX12 and COX2 and COX8) or (COX9 and COX3 and COX12 and COX2 and COX7) or (COX5A and COX9 and COX3 and COX12 and COX2) or (DHH1 and COX3) or (SSL2 and RAD3 and COX3 and COX7) or (MCM6 and COX7 and MCM2) or (MCM7 and COX7 and MCM2) or (DHR2 and FAL1) or (RVB1 and RVB2 and SWR1) or (INO80 and RVB1) or (COX7 and MCM3 and MCM2) or (SSL2 and QCR10 and RAD3) or (DBP5 and RAD3) or (BRR2 and PRP28) or (COX6 and COX9 and COX12) or (COX1 and ATP2) or (LHS1 and KAR2) or (COX7 and MCM5) or (COX6 and AFG2 and COX12) or (MCM4 and COX7) or YND1 or YCF1 or DED1 or DBP3 or PCA1 or ENA1 or CHL1 or FUN30 or DBP8 or YRF1-3 or DBP1 or HAS1 or YLR419W or AQY3 or STE6 or YIL177C or YRF1-2 or YLL066C or PRP22 or ROK1 or STH1 or SPB4 or VMA1 or SPF1 or SKI2 or YRF1-5 or PMA1 or PMA2 or PRP43 or SSB1 or DRS1 or CDC48 or RAD26 or YJL225C or YRF1-4 or YPR204W or CCC2 or DNA2 or ECM32 or RAD54 or YRF1-7 or PMR1 or HCA4 or YBT1 or RRM3 or YPK9 or YLL067C or PIF1 or TIF1 or ENA5 or YRF1-1 or SLH1 or TIF2 or DBP10 or SSB2 or YEL077C or SUV3 or YRF1-8 or YML133C or SGS1 or SUB2 or DBP6 or RRP3 or DBP2 or HCS1 or YRF1-6 or MSS116 or ECM16 | -
Tripolyphosphate transport in via proton symport | H+ [extracellular] + triphosphate [extracellular] <=> H+ [cytoplasm] + triphosphate [cytoplasm] | several | - | (COX9 and COX3 and COX12 and COX13 and COX2 and COX1 and COX4) or (QCR10 and COX3 and COX2) or (COX3 and COX12 and COX2 and COX6 and COX1) or (COX9 and COX3 and COX12 and COX2 and COX8) or (COX9 and COX3 and COX12 and COX2 and COX7) or (COX5A and COX9 and COX3 and COX12 and COX2) or (DHH1 and COX3) or (SSL2 and RAD3 and COX3 and COX7) or (MCM6 and COX7 and MCM2) or (MCM7 and COX7 and MCM2) or (DHR2 and FAL1) or (RVB1 and RVB2 and SWR1) or (INO80 and RVB1) or (COX7 and MCM3 and MCM2) or (SSL2 and QCR10 and RAD3) or (DBP5 and RAD3) or (BRR2 and PRP28) or (COX6 and COX9 and COX12) or (COX1 and ATP2) or (LHS1 and KAR2) or (COX7 and MCM5) or (COX6 and AFG2 and COX12) or (MCM4 and COX7) or YND1 or YCF1 or DED1 or DBP3 or PCA1 or ENA1 or CHL1 or FUN30 or DBP8 or YRF1-3 or DBP1 or HAS1 or YLR419W or AQY3 or STE6 or YIL177C or YRF1-2 or YLL066C or PRP22 or ROK1 or STH1 or SPB4 or VMA1 or SPF1 or SKI2 or YRF1-5 or PMA1 or PMA2 or PRP43 or SSB1 or DRS1 or CDC48 or RAD26 or YJL225C or YRF1-4 or YPR204W or CCC2 or DNA2 or ECM32 or RAD54 or YRF1-7 or PMR1 or HCA4 or YBT1 or RRM3 or YPK9 or YLL067C or PIF1 or TIF1 or ENA5 or YRF1-1 or SLH1 or TIF2 or DBP10 or SSB2 or YEL077C or SUV3 or YRF1-8 or YML133C or SGS1 or SUB2 or DBP6 or RRP3 or DBP2 or HCS1 or YRF1-6 or MSS116 or ECM16 | -
Cytidine- 2'- Monophosphate transport in via proton symport | H+ [extracellular] + cytidine 2'-phosphate [extracellular] <=> H+ [cytoplasm] + cytidine 2'-phosphate [cytoplasm] | several | - | (COX9 and COX3 and COX12 and COX13 and COX2 and COX1 and COX4) or (QCR10 and COX3 and COX2) or (COX3 and COX12 and COX2 and COX6 and COX1) or (COX9 and COX3 and COX12 and COX2 and COX8) or (COX9 and COX3 and COX12 and COX2 and COX7) or (COX5A and COX9 and COX3 and COX12 and COX2) or (DHH1 and COX3) or (SSL2 and RAD3 and COX3 and COX7) or (MCM6 and COX7 and MCM2) or (MCM7 and COX7 and MCM2) or (DHR2 and FAL1) or (RVB1 and RVB2 and SWR1) or (INO80 and RVB1) or (COX7 and MCM3 and MCM2) or (SSL2 and QCR10 and RAD3) or (DBP5 and RAD3) or (BRR2 and PRP28) or (COX6 and COX9 and COX12) or (COX1 and ATP2) or (LHS1 and KAR2) or (COX7 and MCM5) or (COX6 and AFG2 and COX12) or (MCM4 and COX7) or YND1 or YCF1 or DED1 or DBP3 or PCA1 or ENA1 or CHL1 or FUN30 or DBP8 or YRF1-3 or DBP1 or HAS1 or YLR419W or AQY3 or STE6 or YIL177C or YRF1-2 or YLL066C or PRP22 or ROK1 or STH1 or SPB4 or VMA1 or SPF1 or SKI2 or YRF1-5 or PMA1 or PMA2 or PRP43 or SSB1 or DRS1 or CDC48 or RAD26 or YJL225C or YRF1-4 or YPR204W or CCC2 or DNA2 or ECM32 or RAD54 or YRF1-7 or PMR1 or HCA4 or YBT1 or RRM3 or YPK9 or YLL067C or PIF1 or TIF1 or ENA5 or YRF1-1 or SLH1 or TIF2 or DBP10 or SSB2 or YEL077C or SUV3 or YRF1-8 or YML133C or SGS1 or SUB2 or DBP6 or RRP3 or DBP2 or HCS1 or YRF1-6 or MSS116 or ECM16 | -
2',3'-Cyclic UMP transport in via proton symport | H+ [extracellular] + 2',3'-cyclic UMP [extracellular] <=> H+ [cytoplasm] + 2',3'-cyclic UMP [cytoplasm] | several | - | (COX9 and COX3 and COX12 and COX13 and COX2 and COX1 and COX4) or (QCR10 and COX3 and COX2) or (COX3 and COX12 and COX2 and COX6 and COX1) or (COX9 and COX3 and COX12 and COX2 and COX8) or (COX9 and COX3 and COX12 and COX2 and COX7) or (COX5A and COX9 and COX3 and COX12 and COX2) or (DHH1 and COX3) or (SSL2 and RAD3 and COX3 and COX7) or (MCM6 and COX7 and MCM2) or (MCM7 and COX7 and MCM2) or (DHR2 and FAL1) or (RVB1 and RVB2 and SWR1) or (INO80 and RVB1) or (COX7 and MCM3 and MCM2) or (SSL2 and QCR10 and RAD3) or (DBP5 and RAD3) or (BRR2 and PRP28) or (COX6 and COX9 and COX12) or (COX1 and ATP2) or (LHS1 and KAR2) or (COX7 and MCM5) or (COX6 and AFG2 and COX12) or (MCM4 and COX7) or YND1 or YCF1 or DED1 or DBP3 or PCA1 or ENA1 or CHL1 or FUN30 or DBP8 or YRF1-3 or DBP1 or HAS1 or YLR419W or AQY3 or STE6 or YIL177C or YRF1-2 or YLL066C or PRP22 or ROK1 or STH1 or SPB4 or VMA1 or SPF1 or SKI2 or YRF1-5 or PMA1 or PMA2 or PRP43 or SSB1 or DRS1 or CDC48 or RAD26 or YJL225C or YRF1-4 or YPR204W or CCC2 or DNA2 or ECM32 or RAD54 or YRF1-7 or PMR1 or HCA4 or YBT1 or RRM3 or YPK9 or YLL067C or PIF1 or TIF1 or ENA5 or YRF1-1 or SLH1 or TIF2 or DBP10 or SSB2 or YEL077C or SUV3 or YRF1-8 or YML133C or SGS1 or SUB2 or DBP6 or RRP3 or DBP2 or HCS1 or YRF1-6 or MSS116 or ECM16 | -
3-Sulfino-L-alanine transport via proton antiport | H+ [extracellular] + 3-sulfino-L-alanine [extracellular] <=> H+ [cytoplasm] + 3-sulfino-L-alanine [cytoplasm] | several | - | (COX9 and COX3 and COX12 and COX13 and COX2 and COX1 and COX4) or (QCR10 and COX3 and COX2) or (COX3 and COX12 and COX2 and COX6 and COX1) or (COX9 and COX3 and COX12 and COX2 and COX8) or (COX9 and COX3 and COX12 and COX2 and COX7) or (COX5A and COX9 and COX3 and COX12 and COX2) or (DHH1 and COX3) or (SSL2 and RAD3 and COX3 and COX7) or (MCM6 and COX7 and MCM2) or (MCM7 and COX7 and MCM2) or (DHR2 and FAL1) or (RVB1 and RVB2 and SWR1) or (INO80 and RVB1) or (COX7 and MCM3 and MCM2) or (SSL2 and QCR10 and RAD3) or (DBP5 and RAD3) or (BRR2 and PRP28) or (COX6 and COX9 and COX12) or (COX1 and ATP2) or (LHS1 and KAR2) or (COX7 and MCM5) or (COX6 and AFG2 and COX12) or (MCM4 and COX7) or YND1 or YCF1 or DED1 or DBP3 or PCA1 or ENA1 or CHL1 or FUN30 or DBP8 or YRF1-3 or DBP1 or HAS1 or YLR419W or AQY3 or STE6 or YIL177C or YRF1-2 or YLL066C or PRP22 or ROK1 or STH1 or SPB4 or VMA1 or SPF1 or SKI2 or YRF1-5 or PMA1 or PMA2 or PRP43 or SSB1 or DRS1 or CDC48 or RAD26 or YJL225C or YRF1-4 or YPR204W or CCC2 or DNA2 or ECM32 or RAD54 or YRF1-7 or PMR1 or HCA4 or YBT1 or RRM3 or YPK9 or YLL067C or PIF1 or TIF1 or ENA5 or YRF1-1 or SLH1 or TIF2 or DBP10 or SSB2 or YEL077C or SUV3 or YRF1-8 or YML133C or SGS1 or SUB2 or DBP6 or RRP3 or DBP2 or HCS1 or YRF1-6 or MSS116 or ECM16 | -
3AMP transport via diffusion (extracellular to periplasm) | 3'-AMP [extracellular] <=> 3'-AMP [cytoplasm] | several | - | (COX9 and COX3 and COX12 and COX13 and COX2 and COX1 and COX4) or (QCR10 and COX3 and COX2) or (COX3 and COX12 and COX2 and COX6 and COX1) or (COX9 and COX3 and COX12 and COX2 and COX8) or (COX9 and COX3 and COX12 and COX2 and COX7) or (COX5A and COX9 and COX3 and COX12 and COX2) or (DHH1 and COX3) or (SSL2 and RAD3 and COX3 and COX7) or (MCM6 and COX7 and MCM2) or (MCM7 and COX7 and MCM2) or (DHR2 and FAL1) or (RVB1 and RVB2 and SWR1) or (INO80 and RVB1) or (COX7 and MCM3 and MCM2) or (SSL2 and QCR10 and RAD3) or (DBP5 and RAD3) or (BRR2 and PRP28) or (COX6 and COX9 and COX12) or (COX1 and ATP2) or (LHS1 and KAR2) or (COX7 and MCM5) or (COX6 and AFG2 and COX12) or (MCM4 and COX7) or YND1 or YCF1 or DED1 or DBP3 or PCA1 or ENA1 or CHL1 or FUN30 or DBP8 or YRF1-3 or DBP1 or HAS1 or YLR419W or AQY3 or STE6 or YIL177C or YRF1-2 or YLL066C or PRP22 or ROK1 or STH1 or SPB4 or VMA1 or SPF1 or SKI2 or YRF1-5 or PMA1 or PMA2 or PRP43 or SSB1 or DRS1 or CDC48 or RAD26 or YJL225C or YRF1-4 or YPR204W or CCC2 or DNA2 or ECM32 or RAD54 or YRF1-7 or PMR1 or HCA4 or YBT1 or RRM3 or YPK9 or YLL067C or PIF1 or TIF1 or ENA5 or YRF1-1 or SLH1 or TIF2 or DBP10 or SSB2 or YEL077C or SUV3 or YRF1-8 or YML133C or SGS1 or SUB2 or DBP6 or RRP3 or DBP2 or HCS1 or YRF1-6 or MSS116 or ECM16 | -
Palatinose transport in via proton symport | H+ [extracellular] + 6-O-alpha-D-glucopyranosyl-D-fructofuranose [extracellular] <=> H+ [cytoplasm] + 6-O-alpha-D-glucopyranosyl-D-fructofuranose [cytoplasm] | several | - | (COX9 and COX3 and COX12 and COX13 and COX2 and COX1 and COX4) or (QCR10 and COX3 and COX2) or (COX3 and COX12 and COX2 and COX6 and COX1) or (COX9 and COX3 and COX12 and COX2 and COX8) or (COX9 and COX3 and COX12 and COX2 and COX7) or (COX5A and COX9 and COX3 and COX12 and COX2) or (DHH1 and COX3) or (SSL2 and RAD3 and COX3 and COX7) or (MCM6 and COX7 and MCM2) or (MCM7 and COX7 and MCM2) or (DHR2 and FAL1) or (RVB1 and RVB2 and SWR1) or (INO80 and RVB1) or (COX7 and MCM3 and MCM2) or (SSL2 and QCR10 and RAD3) or (DBP5 and RAD3) or (BRR2 and PRP28) or (COX6 and COX9 and COX12) or (COX1 and ATP2) or (LHS1 and KAR2) or (COX7 and MCM5) or (COX6 and AFG2 and COX12) or (MCM4 and COX7) or YND1 or YCF1 or DED1 or DBP3 or PCA1 or ENA1 or CHL1 or FUN30 or DBP8 or YRF1-3 or DBP1 or HAS1 or YLR419W or AQY3 or STE6 or YIL177C or YRF1-2 or YLL066C or PRP22 or ROK1 or STH1 or SPB4 or VMA1 or SPF1 or SKI2 or YRF1-5 or PMA1 or PMA2 or PRP43 or SSB1 or DRS1 or CDC48 or RAD26 or YJL225C or YRF1-4 or YPR204W or CCC2 or DNA2 or ECM32 or RAD54 or YRF1-7 or PMR1 or HCA4 or YBT1 or RRM3 or YPK9 or YLL067C or PIF1 or TIF1 or ENA5 or YRF1-1 or SLH1 or TIF2 or DBP10 or SSB2 or YEL077C or SUV3 or YRF1-8 or YML133C or SGS1 or SUB2 or DBP6 or RRP3 or DBP2 or HCS1 or YRF1-6 or MSS116 or ECM16 | -
Acetylcysteine transport via proton symport | H+ [extracellular] + N-acetyl-L-cysteine [extracellular] <=> H+ [cytoplasm] + N-acetyl-L-cysteine [cytoplasm] | several | - | (COX9 and COX3 and COX12 and COX13 and COX2 and COX1 and COX4) or (QCR10 and COX3 and COX2) or (COX3 and COX12 and COX2 and COX6 and COX1) or (COX9 and COX3 and COX12 and COX2 and COX8) or (COX9 and COX3 and COX12 and COX2 and COX7) or (COX5A and COX9 and COX3 and COX12 and COX2) or (DHH1 and COX3) or (SSL2 and RAD3 and COX3 and COX7) or (MCM6 and COX7 and MCM2) or (MCM7 and COX7 and MCM2) or (DHR2 and FAL1) or (RVB1 and RVB2 and SWR1) or (INO80 and RVB1) or (COX7 and MCM3 and MCM2) or (SSL2 and QCR10 and RAD3) or (DBP5 and RAD3) or (BRR2 and PRP28) or (COX6 and COX9 and COX12) or (COX1 and ATP2) or (LHS1 and KAR2) or (COX7 and MCM5) or (COX6 and AFG2 and COX12) or (MCM4 and COX7) or YND1 or YCF1 or DED1 or DBP3 or PCA1 or ENA1 or CHL1 or FUN30 or DBP8 or YRF1-3 or DBP1 or HAS1 or YLR419W or AQY3 or STE6 or YIL177C or YRF1-2 or YLL066C or PRP22 or ROK1 or STH1 or SPB4 or VMA1 or SPF1 or SKI2 or YRF1-5 or PMA1 or PMA2 or PRP43 or SSB1 or DRS1 or CDC48 or RAD26 or YJL225C or YRF1-4 or YPR204W or CCC2 or DNA2 or ECM32 or RAD54 or YRF1-7 or PMR1 or HCA4 or YBT1 or RRM3 or YPK9 or YLL067C or PIF1 or TIF1 or ENA5 or YRF1-1 or SLH1 or TIF2 or DBP10 or SSB2 or YEL077C or SUV3 or YRF1-8 or YML133C or SGS1 or SUB2 or DBP6 or RRP3 or DBP2 or HCS1 or YRF1-6 or MSS116 or ECM16 | -
etrathionate transport via diffusion | tetrathionate [extracellular] <=> tetrathionate [cytoplasm] | several | - | (COX9 and COX3 and COX12 and COX13 and COX2 and COX1 and COX4) or (QCR10 and COX3 and COX2) or (COX3 and COX12 and COX2 and COX6 and COX1) or (COX9 and COX3 and COX12 and COX2 and COX8) or (COX9 and COX3 and COX12 and COX2 and COX7) or (COX5A and COX9 and COX3 and COX12 and COX2) or (DHH1 and COX3) or (SSL2 and RAD3 and COX3 and COX7) or (MCM6 and COX7 and MCM2) or (MCM7 and COX7 and MCM2) or (DHR2 and FAL1) or (RVB1 and RVB2 and SWR1) or (INO80 and RVB1) or (COX7 and MCM3 and MCM2) or (SSL2 and QCR10 and RAD3) or (DBP5 and RAD3) or (BRR2 and PRP28) or (COX6 and COX9 and COX12) or (COX1 and ATP2) or (LHS1 and KAR2) or (COX7 and MCM5) or (COX6 and AFG2 and COX12) or (MCM4 and COX7) or YND1 or YCF1 or DED1 or DBP3 or PCA1 or ENA1 or CHL1 or FUN30 or DBP8 or YRF1-3 or DBP1 or HAS1 or YLR419W or AQY3 or STE6 or YIL177C or YRF1-2 or YLL066C or PRP22 or ROK1 or STH1 or SPB4 or VMA1 or SPF1 or SKI2 or YRF1-5 or PMA1 or PMA2 or PRP43 or SSB1 or DRS1 or CDC48 or RAD26 or YJL225C or YRF1-4 or YPR204W or CCC2 or DNA2 or ECM32 or RAD54 or YRF1-7 or PMR1 or HCA4 or YBT1 or RRM3 or YPK9 or YLL067C or PIF1 or TIF1 or ENA5 or YRF1-1 or SLH1 or TIF2 or DBP10 or SSB2 or YEL077C or SUV3 or YRF1-8 or YML133C or SGS1 or SUB2 or DBP6 or RRP3 or DBP2 or HCS1 or YRF1-6 or MSS116 or ECM16 | -
5-Dehydro-D-gluconate transport via proton symport | H+ [extracellular] + 5-dehydro-D-gluconate [extracellular] <=> H+ [cytoplasm] + 5-dehydro-D-gluconate [cytoplasm] | several | - | (COX9 and COX3 and COX12 and COX13 and COX2 and COX1 and COX4) or (QCR10 and COX3 and COX2) or (COX3 and COX12 and COX2 and COX6 and COX1) or (COX9 and COX3 and COX12 and COX2 and COX8) or (COX9 and COX3 and COX12 and COX2 and COX7) or (COX5A and COX9 and COX3 and COX12 and COX2) or (DHH1 and COX3) or (SSL2 and RAD3 and COX3 and COX7) or (MCM6 and COX7 and MCM2) or (MCM7 and COX7 and MCM2) or (DHR2 and FAL1) or (RVB1 and RVB2 and SWR1) or (INO80 and RVB1) or (COX7 and MCM3 and MCM2) or (SSL2 and QCR10 and RAD3) or (DBP5 and RAD3) or (BRR2 and PRP28) or (COX6 and COX9 and COX12) or (COX1 and ATP2) or (LHS1 and KAR2) or (COX7 and MCM5) or (COX6 and AFG2 and COX12) or (MCM4 and COX7) or YND1 or YCF1 or DED1 or DBP3 or PCA1 or ENA1 or CHL1 or FUN30 or DBP8 or YRF1-3 or DBP1 or HAS1 or YLR419W or AQY3 or STE6 or YIL177C or YRF1-2 or YLL066C or PRP22 or ROK1 or STH1 or SPB4 or VMA1 or SPF1 or SKI2 or YRF1-5 or PMA1 or PMA2 or PRP43 or SSB1 or DRS1 or CDC48 or RAD26 or YJL225C or YRF1-4 or YPR204W or CCC2 or DNA2 or ECM32 or RAD54 or YRF1-7 or PMR1 or HCA4 or YBT1 or RRM3 or YPK9 or YLL067C or PIF1 or TIF1 or ENA5 or YRF1-1 or SLH1 or TIF2 or DBP10 or SSB2 or YEL077C or SUV3 or YRF1-8 or YML133C or SGS1 or SUB2 or DBP6 or RRP3 or DBP2 or HCS1 or YRF1-6 or MSS116 or ECM16 | -
ala-L-asp-L transport via proton symport | H+ [extracellular] + Ala-Asp [extracellular] <=> H+ [cytoplasm] + Ala-Asp [cytoplasm] | several | - | (COX9 and COX3 and COX12 and COX13 and COX2 and COX1 and COX4) or (QCR10 and COX3 and COX2) or (COX3 and COX12 and COX2 and COX6 and COX1) or (COX9 and COX3 and COX12 and COX2 and COX8) or (COX9 and COX3 and COX12 and COX2 and COX7) or (COX5A and COX9 and COX3 and COX12 and COX2) or (DHH1 and COX3) or (SSL2 and RAD3 and COX3 and COX7) or (MCM6 and COX7 and MCM2) or (MCM7 and COX7 and MCM2) or (DHR2 and FAL1) or (RVB1 and RVB2 and SWR1) or (INO80 and RVB1) or (COX7 and MCM3 and MCM2) or (SSL2 and QCR10 and RAD3) or (DBP5 and RAD3) or (BRR2 and PRP28) or (COX6 and COX9 and COX12) or (COX1 and ATP2) or (LHS1 and KAR2) or (COX7 and MCM5) or (COX6 and AFG2 and COX12) or (MCM4 and COX7) or YND1 or YCF1 or DED1 or DBP3 or PCA1 or ENA1 or CHL1 or FUN30 or DBP8 or YRF1-3 or DBP1 or HAS1 or YLR419W or AQY3 or STE6 or YIL177C or YRF1-2 or YLL066C or PRP22 or ROK1 or STH1 or SPB4 or VMA1 or SPF1 or SKI2 or YRF1-5 or PMA1 or PMA2 or PRP43 or SSB1 or DRS1 or CDC48 or RAD26 or YJL225C or YRF1-4 or YPR204W or CCC2 or DNA2 or ECM32 or RAD54 or YRF1-7 or PMR1 or HCA4 or YBT1 or RRM3 or YPK9 or YLL067C or PIF1 or TIF1 or ENA5 or YRF1-1 or SLH1 or TIF2 or DBP10 or SSB2 or YEL077C or SUV3 or YRF1-8 or YML133C or SGS1 or SUB2 or DBP6 or RRP3 or DBP2 or HCS1 or YRF1-6 or MSS116 or ECM16 | -
2',3'-Cyclic CMP transport in via proton symport | H+ [extracellular] + 2',3'-cyclic CMP [extracellular] <=> H+ [cytoplasm] + 2',3'-cyclic CMP [cytoplasm] | several | - | (COX9 and COX3 and COX12 and COX13 and COX2 and COX1 and COX4) or (QCR10 and COX3 and COX2) or (COX3 and COX12 and COX2 and COX6 and COX1) or (COX9 and COX3 and COX12 and COX2 and COX8) or (COX9 and COX3 and COX12 and COX2 and COX7) or (COX5A and COX9 and COX3 and COX12 and COX2) or (DHH1 and COX3) or (SSL2 and RAD3 and COX3 and COX7) or (MCM6 and COX7 and MCM2) or (MCM7 and COX7 and MCM2) or (DHR2 and FAL1) or (RVB1 and RVB2 and SWR1) or (INO80 and RVB1) or (COX7 and MCM3 and MCM2) or (SSL2 and QCR10 and RAD3) or (DBP5 and RAD3) or (BRR2 and PRP28) or (COX6 and COX9 and COX12) or (COX1 and ATP2) or (LHS1 and KAR2) or (COX7 and MCM5) or (COX6 and AFG2 and COX12) or (MCM4 and COX7) or YND1 or YCF1 or DED1 or DBP3 or PCA1 or ENA1 or CHL1 or FUN30 or DBP8 or YRF1-3 or DBP1 or HAS1 or YLR419W or AQY3 or STE6 or YIL177C or YRF1-2 or YLL066C or PRP22 or ROK1 or STH1 or SPB4 or VMA1 or SPF1 or SKI2 or YRF1-5 or PMA1 or PMA2 or PRP43 or SSB1 or DRS1 or CDC48 or RAD26 or YJL225C or YRF1-4 or YPR204W or CCC2 or DNA2 or ECM32 or RAD54 or YRF1-7 or PMR1 or HCA4 or YBT1 or RRM3 or YPK9 or YLL067C or PIF1 or TIF1 or ENA5 or YRF1-1 or SLH1 or TIF2 or DBP10 or SSB2 or YEL077C or SUV3 or YRF1-8 or YML133C or SGS1 or SUB2 or DBP6 or RRP3 or DBP2 or HCS1 or YRF1-6 or MSS116 or ECM16 | -
Methanol diffusion | methanol [cytoplasm] => methanol [extracellular] | several | - | (COX9 and COX3 and COX12 and COX13 and COX2 and COX1 and COX4) or (QCR10 and COX3 and COX2) or (COX3 and COX12 and COX2 and COX6 and COX1) or (COX9 and COX3 and COX12 and COX2 and COX8) or (COX9 and COX3 and COX12 and COX2 and COX7) or (COX5A and COX9 and COX3 and COX12 and COX2) or (DHH1 and COX3) or (SSL2 and RAD3 and COX3 and COX7) or (MCM6 and COX7 and MCM2) or (MCM7 and COX7 and MCM2) or (DHR2 and FAL1) or (RVB1 and RVB2 and SWR1) or (INO80 and RVB1) or (COX7 and MCM3 and MCM2) or (SSL2 and QCR10 and RAD3) or (DBP5 and RAD3) or (BRR2 and PRP28) or (COX6 and COX9 and COX12) or (COX1 and ATP2) or (LHS1 and KAR2) or (COX7 and MCM5) or (COX6 and AFG2 and COX12) or (MCM4 and COX7) or YND1 or YCF1 or DED1 or DBP3 or PCA1 or ENA1 or CHL1 or FUN30 or DBP8 or YRF1-3 or DBP1 or HAS1 or YLR419W or AQY3 or STE6 or YIL177C or YRF1-2 or YLL066C or PRP22 or ROK1 or STH1 or SPB4 or VMA1 or SPF1 or SKI2 or YRF1-5 or PMA1 or PMA2 or PRP43 or SSB1 or DRS1 or CDC48 or RAD26 or YJL225C or YRF1-4 or YPR204W or CCC2 or DNA2 or ECM32 or RAD54 or YRF1-7 or PMR1 or HCA4 or YBT1 or RRM3 or YPK9 or YLL067C or PIF1 or TIF1 or ENA5 or YRF1-1 or SLH1 or TIF2 or DBP10 or SSB2 or YEL077C or SUV3 or YRF1-8 or YML133C or SGS1 or SUB2 or DBP6 or RRP3 or DBP2 or HCS1 or YRF1-6 or MSS116 or ECM16 | -
alpha-Methyl-D-glucoside transport via proton symport | H+ [extracellular] + methyl alpha-D-glucopyranoside [extracellular] <=> H+ [cytoplasm] + methyl alpha-D-glucopyranoside [cytoplasm] | several | - | (COX9 and COX3 and COX12 and COX13 and COX2 and COX1 and COX4) or (QCR10 and COX3 and COX2) or (COX3 and COX12 and COX2 and COX6 and COX1) or (COX9 and COX3 and COX12 and COX2 and COX8) or (COX9 and COX3 and COX12 and COX2 and COX7) or (COX5A and COX9 and COX3 and COX12 and COX2) or (DHH1 and COX3) or (SSL2 and RAD3 and COX3 and COX7) or (MCM6 and COX7 and MCM2) or (MCM7 and COX7 and MCM2) or (DHR2 and FAL1) or (RVB1 and RVB2 and SWR1) or (INO80 and RVB1) or (COX7 and MCM3 and MCM2) or (SSL2 and QCR10 and RAD3) or (DBP5 and RAD3) or (BRR2 and PRP28) or (COX6 and COX9 and COX12) or (COX1 and ATP2) or (LHS1 and KAR2) or (COX7 and MCM5) or (COX6 and AFG2 and COX12) or (MCM4 and COX7) or YND1 or YCF1 or DED1 or DBP3 or PCA1 or ENA1 or CHL1 or FUN30 or DBP8 or YRF1-3 or DBP1 or HAS1 or YLR419W or AQY3 or STE6 or YIL177C or YRF1-2 or YLL066C or PRP22 or ROK1 or STH1 or SPB4 or VMA1 or SPF1 or SKI2 or YRF1-5 or PMA1 or PMA2 or PRP43 or SSB1 or DRS1 or CDC48 or RAD26 or YJL225C or YRF1-4 or YPR204W or CCC2 or DNA2 or ECM32 or RAD54 or YRF1-7 or PMR1 or HCA4 or YBT1 or RRM3 or YPK9 or YLL067C or PIF1 or TIF1 or ENA5 or YRF1-1 or SLH1 or TIF2 or DBP10 or SSB2 or YEL077C or SUV3 or YRF1-8 or YML133C or SGS1 or SUB2 or DBP6 or RRP3 or DBP2 or HCS1 or YRF1-6 or MSS116 or ECM16 | -
D-tagatose uptake via diffusion | D-tagatose [extracellular] <=> D-tagatose [cytoplasm] | several | - | (COX9 and COX3 and COX12 and COX13 and COX2 and COX1 and COX4) or (QCR10 and COX3 and COX2) or (COX3 and COX12 and COX2 and COX6 and COX1) or (COX9 and COX3 and COX12 and COX2 and COX8) or (COX9 and COX3 and COX12 and COX2 and COX7) or (COX5A and COX9 and COX3 and COX12 and COX2) or (DHH1 and COX3) or (SSL2 and RAD3 and COX3 and COX7) or (MCM6 and COX7 and MCM2) or (MCM7 and COX7 and MCM2) or (DHR2 and FAL1) or (RVB1 and RVB2 and SWR1) or (INO80 and RVB1) or (COX7 and MCM3 and MCM2) or (SSL2 and QCR10 and RAD3) or (DBP5 and RAD3) or (BRR2 and PRP28) or (COX6 and COX9 and COX12) or (COX1 and ATP2) or (LHS1 and KAR2) or (COX7 and MCM5) or (COX6 and AFG2 and COX12) or (MCM4 and COX7) or YND1 or YCF1 or DED1 or DBP3 or PCA1 or ENA1 or CHL1 or FUN30 or DBP8 or YRF1-3 or DBP1 or HAS1 or YLR419W or AQY3 or STE6 or YIL177C or YRF1-2 or YLL066C or PRP22 or ROK1 or STH1 or SPB4 or VMA1 or SPF1 or SKI2 or YRF1-5 or PMA1 or PMA2 or PRP43 or SSB1 or DRS1 or CDC48 or RAD26 or YJL225C or YRF1-4 or YPR204W or CCC2 or DNA2 or ECM32 or RAD54 or YRF1-7 or PMR1 or HCA4 or YBT1 or RRM3 or YPK9 or YLL067C or PIF1 or TIF1 or ENA5 or YRF1-1 or SLH1 or TIF2 or DBP10 or SSB2 or YEL077C or SUV3 or YRF1-8 or YML133C or SGS1 or SUB2 or DBP6 or RRP3 or DBP2 or HCS1 or YRF1-6 or MSS116 or ECM16 | -
Ala-Gln transport via proton symport | H+ [extracellular] + Ala-Gln [extracellular] <=> H+ [cytoplasm] + Ala-Gln [cytoplasm] | several | - | (COX9 and COX3 and COX12 and COX13 and COX2 and COX1 and COX4) or (QCR10 and COX3 and COX2) or (COX3 and COX12 and COX2 and COX6 and COX1) or (COX9 and COX3 and COX12 and COX2 and COX8) or (COX9 and COX3 and COX12 and COX2 and COX7) or (COX5A and COX9 and COX3 and COX12 and COX2) or (DHH1 and COX3) or (SSL2 and RAD3 and COX3 and COX7) or (MCM6 and COX7 and MCM2) or (MCM7 and COX7 and MCM2) or (DHR2 and FAL1) or (RVB1 and RVB2 and SWR1) or (INO80 and RVB1) or (COX7 and MCM3 and MCM2) or (SSL2 and QCR10 and RAD3) or (DBP5 and RAD3) or (BRR2 and PRP28) or (COX6 and COX9 and COX12) or (COX1 and ATP2) or (LHS1 and KAR2) or (COX7 and MCM5) or (COX6 and AFG2 and COX12) or (MCM4 and COX7) or YND1 or YCF1 or DED1 or DBP3 or PCA1 or ENA1 or CHL1 or FUN30 or DBP8 or YRF1-3 or DBP1 or HAS1 or YLR419W or AQY3 or STE6 or YIL177C or YRF1-2 or YLL066C or PRP22 or ROK1 or STH1 or SPB4 or VMA1 or SPF1 or SKI2 or YRF1-5 or PMA1 or PMA2 or PRP43 or SSB1 or DRS1 or CDC48 or RAD26 or YJL225C or YRF1-4 or YPR204W or CCC2 or DNA2 or ECM32 or RAD54 or YRF1-7 or PMR1 or HCA4 or YBT1 or RRM3 or YPK9 or YLL067C or PIF1 or TIF1 or ENA5 or YRF1-1 or SLH1 or TIF2 or DBP10 or SSB2 or YEL077C or SUV3 or YRF1-8 or YML133C or SGS1 or SUB2 or DBP6 or RRP3 or DBP2 or HCS1 or YRF1-6 or MSS116 or ECM16 | -
Ala-Thr transport via proton symport (extracellular to cytosol) | H+ [extracellular] + Ala-Thr [extracellular] <=> H+ [cytoplasm] + Ala-Thr [cytoplasm] | several | - | (COX9 and COX3 and COX12 and COX13 and COX2 and COX1 and COX4) or (QCR10 and COX3 and COX2) or (COX3 and COX12 and COX2 and COX6 and COX1) or (COX9 and COX3 and COX12 and COX2 and COX8) or (COX9 and COX3 and COX12 and COX2 and COX7) or (COX5A and COX9 and COX3 and COX12 and COX2) or (DHH1 and COX3) or (SSL2 and RAD3 and COX3 and COX7) or (MCM6 and COX7 and MCM2) or (MCM7 and COX7 and MCM2) or (DHR2 and FAL1) or (RVB1 and RVB2 and SWR1) or (INO80 and RVB1) or (COX7 and MCM3 and MCM2) or (SSL2 and QCR10 and RAD3) or (DBP5 and RAD3) or (BRR2 and PRP28) or (COX6 and COX9 and COX12) or (COX1 and ATP2) or (LHS1 and KAR2) or (COX7 and MCM5) or (COX6 and AFG2 and COX12) or (MCM4 and COX7) or YND1 or YCF1 or DED1 or DBP3 or PCA1 or ENA1 or CHL1 or FUN30 or DBP8 or YRF1-3 or DBP1 or HAS1 or YLR419W or AQY3 or STE6 or YIL177C or YRF1-2 or YLL066C or PRP22 or ROK1 or STH1 or SPB4 or VMA1 or SPF1 or SKI2 or YRF1-5 or PMA1 or PMA2 or PRP43 or SSB1 or DRS1 or CDC48 or RAD26 or YJL225C or YRF1-4 or YPR204W or CCC2 or DNA2 or ECM32 or RAD54 or YRF1-7 or PMR1 or HCA4 or YBT1 or RRM3 or YPK9 or YLL067C or PIF1 or TIF1 or ENA5 or YRF1-1 or SLH1 or TIF2 or DBP10 or SSB2 or YEL077C or SUV3 or YRF1-8 or YML133C or SGS1 or SUB2 or DBP6 or RRP3 or DBP2 or HCS1 or YRF1-6 or MSS116 or ECM16 | -
Gly-Asn transport via proton symport (extracellular to cytosol) | H+ [extracellular] + Gly-Asn [extracellular] <=> H+ [cytoplasm] + Gly-Asn [cytoplasm] | several | - | (COX9 and COX3 and COX12 and COX13 and COX2 and COX1 and COX4) or (QCR10 and COX3 and COX2) or (COX3 and COX12 and COX2 and COX6 and COX1) or (COX9 and COX3 and COX12 and COX2 and COX8) or (COX9 and COX3 and COX12 and COX2 and COX7) or (COX5A and COX9 and COX3 and COX12 and COX2) or (DHH1 and COX3) or (SSL2 and RAD3 and COX3 and COX7) or (MCM6 and COX7 and MCM2) or (MCM7 and COX7 and MCM2) or (DHR2 and FAL1) or (RVB1 and RVB2 and SWR1) or (INO80 and RVB1) or (COX7 and MCM3 and MCM2) or (SSL2 and QCR10 and RAD3) or (DBP5 and RAD3) or (BRR2 and PRP28) or (COX6 and COX9 and COX12) or (COX1 and ATP2) or (LHS1 and KAR2) or (COX7 and MCM5) or (COX6 and AFG2 and COX12) or (MCM4 and COX7) or YND1 or YCF1 or DED1 or DBP3 or PCA1 or ENA1 or CHL1 or FUN30 or DBP8 or YRF1-3 or DBP1 or HAS1 or YLR419W or AQY3 or STE6 or YIL177C or YRF1-2 or YLL066C or PRP22 or ROK1 or STH1 or SPB4 or VMA1 or SPF1 or SKI2 or YRF1-5 or PMA1 or PMA2 or PRP43 or SSB1 or DRS1 or CDC48 or RAD26 or YJL225C or YRF1-4 or YPR204W or CCC2 or DNA2 or ECM32 or RAD54 or YRF1-7 or PMR1 or HCA4 or YBT1 or RRM3 or YPK9 or YLL067C or PIF1 or TIF1 or ENA5 or YRF1-1 or SLH1 or TIF2 or DBP10 or SSB2 or YEL077C or SUV3 or YRF1-8 or YML133C or SGS1 or SUB2 or DBP6 or RRP3 or DBP2 or HCS1 or YRF1-6 or MSS116 or ECM16 | -
glycerol 1-phosphate transport | glycerol 1-phosphate [extracellular] <=> glycerol 1-phosphate [cytoplasm] | several | - | (COX9 and COX3 and COX12 and COX13 and COX2 and COX1 and COX4) or (QCR10 and COX3 and COX2) or (COX3 and COX12 and COX2 and COX6 and COX1) or (COX9 and COX3 and COX12 and COX2 and COX8) or (COX9 and COX3 and COX12 and COX2 and COX7) or (COX5A and COX9 and COX3 and COX12 and COX2) or (DHH1 and COX3) or (SSL2 and RAD3 and COX3 and COX7) or (MCM6 and COX7 and MCM2) or (MCM7 and COX7 and MCM2) or (DHR2 and FAL1) or (RVB1 and RVB2 and SWR1) or (INO80 and RVB1) or (COX7 and MCM3 and MCM2) or (SSL2 and QCR10 and RAD3) or (DBP5 and RAD3) or (BRR2 and PRP28) or (COX6 and COX9 and COX12) or (COX1 and ATP2) or (LHS1 and KAR2) or (COX7 and MCM5) or (COX6 and AFG2 and COX12) or (MCM4 and COX7) or YND1 or YCF1 or DED1 or DBP3 or PCA1 or ENA1 or CHL1 or FUN30 or DBP8 or YRF1-3 or DBP1 or HAS1 or YLR419W or AQY3 or STE6 or YIL177C or YRF1-2 or YLL066C or PRP22 or ROK1 or STH1 or SPB4 or VMA1 or SPF1 or SKI2 or YRF1-5 or PMA1 or PMA2 or PRP43 or SSB1 or DRS1 or CDC48 or RAD26 or YJL225C or YRF1-4 or YPR204W or CCC2 or DNA2 or ECM32 or RAD54 or YRF1-7 or PMR1 or HCA4 or YBT1 or RRM3 or YPK9 or YLL067C or PIF1 or TIF1 or ENA5 or YRF1-1 or SLH1 or TIF2 or DBP10 or SSB2 or YEL077C or SUV3 or YRF1-8 or YML133C or SGS1 or SUB2 or DBP6 or RRP3 or DBP2 or HCS1 or YRF1-6 or MSS116 or ECM16 | -
D-O-Phosphoserine transport in/out via proton symport | H+ [extracellular] + O-phosphonatooxy-D-serine(2-) [extracellular] <=> H+ [cytoplasm] + O-phosphonatooxy-D-serine(2-) [cytoplasm] | several | - | (COX9 and COX3 and COX12 and COX13 and COX2 and COX1 and COX4) or (QCR10 and COX3 and COX2) or (COX3 and COX12 and COX2 and COX6 and COX1) or (COX9 and COX3 and COX12 and COX2 and COX8) or (COX9 and COX3 and COX12 and COX2 and COX7) or (COX5A and COX9 and COX3 and COX12 and COX2) or (DHH1 and COX3) or (SSL2 and RAD3 and COX3 and COX7) or (MCM6 and COX7 and MCM2) or (MCM7 and COX7 and MCM2) or (DHR2 and FAL1) or (RVB1 and RVB2 and SWR1) or (INO80 and RVB1) or (COX7 and MCM3 and MCM2) or (SSL2 and QCR10 and RAD3) or (DBP5 and RAD3) or (BRR2 and PRP28) or (COX6 and COX9 and COX12) or (COX1 and ATP2) or (LHS1 and KAR2) or (COX7 and MCM5) or (COX6 and AFG2 and COX12) or (MCM4 and COX7) or YND1 or YCF1 or DED1 or DBP3 or PCA1 or ENA1 or CHL1 or FUN30 or DBP8 or YRF1-3 or DBP1 or HAS1 or YLR419W or AQY3 or STE6 or YIL177C or YRF1-2 or YLL066C or PRP22 or ROK1 or STH1 or SPB4 or VMA1 or SPF1 or SKI2 or YRF1-5 or PMA1 or PMA2 or PRP43 or SSB1 or DRS1 or CDC48 or RAD26 or YJL225C or YRF1-4 or YPR204W or CCC2 or DNA2 or ECM32 or RAD54 or YRF1-7 or PMR1 or HCA4 or YBT1 or RRM3 or YPK9 or YLL067C or PIF1 or TIF1 or ENA5 or YRF1-1 or SLH1 or TIF2 or DBP10 or SSB2 or YEL077C or SUV3 or YRF1-8 or YML133C or SGS1 or SUB2 or DBP6 or RRP3 or DBP2 or HCS1 or YRF1-6 or MSS116 or ECM16 | -

Subsystem: Transport [c, e]